A KEGG organism pathway
Organism: Saccharolobus islandicus Y.G.57.14 (Prokaryotes > Archaea > Thermoproteota > Saccharolobus)
Genes are placed on KEGG's reference pathway by orthology. The organism may not use every step.

Reaction sequence 1
(1) Acetyl-CoA <=> Acetoacetyl-CoA. 2 Acetyl-CoA <=> CoA + Acetoacetyl-CoA (R00238, EC 2.3.1.9). Catalysed by acetyl-CoA C-acetyltransferase: YG5714_0817, YG5714_1016, YG5714_1017, YG5714_0177, YG5714_2586, YG5714_2863, YG5714_1590, YG5714_2791.
(2) Acetoacetyl-CoA + Acetyl-CoA => (S)-3-Hydroxy-3-methylglutaryl-CoA. (S)-3-Hydroxy-3-methylglutaryl-CoA + CoA <=> Acetyl-CoA + H2O + Acetoacetyl-CoA (R01978, EC 2.3.3.10). Catalysed by hydroxymethylglutaryl-CoA synthase: YG5714_1591.
(3) (S)-3-Hydroxy-3-methylglutaryl-CoA => (R)-Mevalonate. (R)-Mevalonate + CoA + 2 NADP+ <=> (S)-3-Hydroxy-3-methylglutaryl-CoA + 2 NADPH + 2 H+ (R02082, EC 1.1.1.34). Catalysed by hydroxymethylglutaryl-CoA reductase (NADPH): YG5714_1588.
(4) (R)-Mevalonate => (R)-5-Phosphomevalonate. ATP + (R)-Mevalonate <=> ADP + (R)-5-Phosphomevalonate (R02245, EC 2.7.1.36). Catalysed by mevalonate kinase: YG5714_1838.
(5) (R)-5-Phosphomevalonate => (R)-5-Diphosphomevalonate. ATP + (R)-5-Phosphomevalonate <=> ADP + (R)-5-Diphosphomevalonate (R03245, EC 2.7.4.2). Catalysed by phosphomevalonate kinase: YG5714_2510.
(6) (R)-5-Diphosphomevalonate => Isopentenyl diphosphate. ATP + (R)-5-Diphosphomevalonate <=> ADP + Orthophosphate + Isopentenyl diphosphate + CO2 (R01121, EC 4.1.1.33). Catalysed by diphosphomevalonate decarboxylase: YG5714_2509.
(7) Isopentenyl diphosphate <=> Dimethylallyl diphosphate (R01123, EC 5.3.3.2). Catalysed by isopentenyl-diphosphate Delta-isomerase: YG5714_2183.

Reaction sequence 2
(1) Dimethylallyl diphosphate + Isopentenyl diphosphate => Geranyl diphosphate. Dimethylallyl diphosphate + Isopentenyl diphosphate <=> Diphosphate + Geranyl diphosphate (R01658, EC 2.5.1.1). Catalysed by geranylgeranyl diphosphate synthase, type I: YG5714_2184.
(2) Geranyl diphosphate + Isopentenyl diphosphate => trans,trans-Farnesyl diphosphate. Geranyl diphosphate + Isopentenyl diphosphate <=> Diphosphate + trans,trans-Farnesyl diphosphate (R02003, EC 2.5.1.10). Catalysed by geranylgeranyl diphosphate synthase, type I: YG5714_2184.
(3) trans,trans-Farnesyl diphosphate + Isopentenyl diphosphate => Geranylgeranyl diphosphate. trans,trans-Farnesyl diphosphate + Isopentenyl diphosphate <=> Diphosphate + Geranylgeranyl diphosphate (R02061, EC 2.5.1.29). Catalysed by geranylgeranyl diphosphate synthase, type I: YG5714_2184.

Reaction sequence 3 (genes listed for only part of it)
(1) Acetyl-CoA <=> Acetoacetyl-CoA. Reaction R00238 (YG5714_0817, YG5714_1016, YG5714_1017, YG5714_0177, YG5714_2586, YG5714_2863, YG5714_1590, YG5714_2791), as in step 1 of reaction sequence 1.
(2) Acetoacetyl-CoA + Acetyl-CoA => (S)-3-Hydroxy-3-methylglutaryl-CoA. Reaction R01978 (YG5714_1591), as in step 2 of reaction sequence 1.
(3) (S)-3-Hydroxy-3-methylglutaryl-CoA => (R)-Mevalonate. Reaction R02082 (YG5714_1588), as in step 3 of reaction sequence 1.
(4) (R)-Mevalonate => (R)-5-Phosphomevalonate. Reaction R02245 (YG5714_1838), as in step 4 of reaction sequence 1.
(5) (R)-5-Phosphomevalonate => trans-Anhydromevalonate 5-phosphate. Reaction R12894. No gene is listed for this step.
(6) trans-Anhydromevalonate 5-phosphate => Isopentenyl phosphate. trans-Anhydromevalonate 5-phosphate <=> Isopentenyl phosphate + CO2 (R12895, EC 4.1.1.126). Catalysed by flavin prenyltransferase: YG5714_1785.
(7) From the product of step 3: (R)-Mevalonate => (R)-Mevalonate 3-phosphate. Reaction R10779. No gene is listed for this step.
(8) (R)-Mevalonate 3-phosphate => (R)-Mevalonate 3,5-bisphosphate. Reaction R10780. No gene is listed for this step.
(9) (R)-Mevalonate 3,5-bisphosphate => Isopentenyl phosphate. Reaction R10781. No gene is listed for this step.
(10) Isopentenyl phosphate => Isopentenyl diphosphate. ATP + Isopentenyl phosphate <=> ADP + Isopentenyl diphosphate (R10093, EC 2.7.4.26). Catalysed by isopentenyl phosphate kinase: YG5714_2182.
(11) Isopentenyl diphosphate <=> Dimethylallyl diphosphate. Reaction R01123 (YG5714_2183), as in step 7 of reaction sequence 1.

Further reactions
- Geranylgeranyl diphosphate => all-trans-Hexaprenyl diphosphate. Geranylgeranyl diphosphate + 2 Isopentenyl diphosphate <=> all-trans-Hexaprenyl diphosphate + 2 Diphosphate (R09246, EC 2.5.1.82). Catalysed by hexaprenyl diphosphate synthase: YG5714_0146.
- Geranylgeranyl diphosphate => tritrans,heptacis-Undecaprenyl diphosphate. Geranylgeranyl diphosphate + 7 Isopentenyl diphosphate <=> 7 Diphosphate + tritrans,heptacis-Undecaprenyl diphosphate (R09730, EC 2.5.1.89). Catalysed by tritrans,polycis-undecaprenyl-diphosphate synthase [geranylgeranyl-diphosphate specific]: YG5714_2100.

This pathway is Terpenoid backbone biosynthesis - Saccharolobus islandicus Y.G.57.14.
KEGG pathway siy00900
Class: Metabolism > Metabolism of terpenoids and polyketides

Modules complete in this genome
- C10-C20 isoprenoid biosynthesis, bacteria (M00364)
- C10-C20 isoprenoid biosynthesis, archaea (M00365)
- C5 isoprenoid biosynthesis, mevalonate pathway (M00095)
